One subsystem of AGORA2 Bacillus cereus AH820, a genome-scale metabolic model of Bacillus cereus AH820, version 2.01: 15 reactions and 33 genes.

reaction | equation | compartment | EC | gene rule | PMID
L-alanine dehydrogenase | L-alanine + H2O + NAD+ => H+ + NADH + Ammonium + Pyruvate | cytosol | 1.4.1.1 | 405535.8.604.peg or 405535.8.4734.peg | -
ala-L[c]:3-oxopropanoate aminotransferase | 2-methyl-3-oxopropanoate + L-alanine <=> (S)-3-aminoisobutyric acid + Pyruvate | cytosol | 2.6.1.18 | WP_000312968.1 or WP_000648358.1 | -
Alanine Racemase | L-alanine <=> D-alanine | cytosol | 5.1.1.1 | 405535.8.256.peg or 405535.8.2055.peg | -
D-alanine--D-alanine ligase (EC 6.3.2.4) | 2 D-alanine + ATP => ADP + D-Alanyl-D-alanine + H+ + phosphate | cytosol | 6.3.2.4 | - | -
D-Aspartate:2-oxoglutarate aminotransferase | 4-hydroxy-2-oxoglutarate(2-) + D-aspartate <=> erythro-4-hydroxy-L-glutamate(1-) + Oxaloacetate | cytosol | - | WP_000312968.1 or WP_000648358.1 | -
Aspartate Transaminase | 2-Oxoglutarate + L-aspartate <=> L-glutamate + Oxaloacetate | cytosol | 2.6.1.1 | 405535.8.1579.peg or 405535.8.2557.peg or 405535.8.2647.peg or 405535.8.2708.peg or 405535.8.3044.peg or 405535.8.3754.peg | -
D-Aspartate Oxidase | D-aspartate + H2O + O2 => Hydrogen peroxide + Ammonium + Oxaloacetate | cytosol | - | WP_001215246.1 | -
N-Acetyl-L-Aspartate Amidohydrolase | N-acetyl-L-aspartate(2-) + H2O => Acetate + L-aspartate | cytosol | 3.5.1.15 | BCAH820_RS11470 | -
Argininosuccinate Synthase | L-aspartate + ATP + L-citrulline => AMP + N(omega)-(L-Arginino)succinate + H+ + Diphosphate | cytosol | 6.3.4.5 | 405535.8.4741_23.peg | -
Argininosuccinate Lyase | N(omega)-(L-Arginino)succinate <=> L-arginine + Fumarate | cytosol | 4.3.2.1 | 405535.8.293_25.peg or 405535.8.3538_26.peg or 405535.8.4740_26.peg | -
Asparagine Synthase (Glutamine-Hydrolysing) | L-aspartate + ATP + L-glutamine + H2O => AMP + L-asparagine + L-glutamate + H+ + Diphosphate | cytosol | 6.3.5.4 | 405535.8.1173_14.peg or 405535.8.1741_11.peg or 405535.8.1742_11.peg or 405535.8.2223_12.peg | -
L-Asparagine Amidohydrolase / Cyanoamino Acid Metabolism / Nitrogen Metabolism Ec:3.5.1.1 Ec:3.5.1.38 | L-asparagine + H2O => L-aspartate + Ammonium | cytosol | 3.5.1.38 | 405535.8.1530_15.peg or 405535.8.3110_16.peg | -
asparagine synthetase | L-aspartate + ATP + Ammonium => AMP + L-asparagine + H+ + Diphosphate | cytosol | 6.3.1.1 | 405535.8.1793.peg | -
L Aspartate ammonia ligase ADP forming, irreversible | L-aspartate + ATP + Ammonium => ADP + L-asparagine + H+ + phosphate | cytosol | - | WP_000287851.1 or WP_000886563.1 | -
L-aspartase | L-aspartate => Fumarate + Ammonium | cytosol | 4.3.1.1 | BCAH820_RS03375 or WP_000063057.1 or BCAH820_RS15665 or WP_000562145.1 or WP_000224205.1 or BCAH820_RS09270 | -

Genes: 405535.8.604.peg, 405535.8.4734.peg, 405535.8.256.peg, 405535.8.2055.peg, 405535.8.293_25.peg, 405535.8.3538_26.peg, 405535.8.4740_26.peg, 405535.8.4741_23.peg, 405535.8.1173_14.peg, 405535.8.1741_11.peg, 405535.8.1742_11.peg, 405535.8.2223_12.peg, 405535.8.1793.peg, WP_000287851.1, WP_000886563.1, BCAH820_RS03375, WP_000063057.1, BCAH820_RS15665, WP_000562145.1, WP_000224205.1, BCAH820_RS09270, 405535.8.1579.peg, 405535.8.2557.peg, 405535.8.2647.peg, 405535.8.2708.peg, 405535.8.3044.peg, 405535.8.3754.peg, WP_000312968.1, WP_000648358.1, WP_001215246.1, BCAH820_RS11470, 405535.8.1530_15.peg, 405535.8.3110_16.peg

Subsystem: Alanine and aspartate metabolism